heterolactic fermentation in an organism or community that the file does not name
Subsystem of SRR22360822_bin.19 (ParkinsonLab/Chicken_microbiome), a genome-scale metabolic model of an organism or community that the file does not name. It holds 14 reactions and 4 genes.

1. ATP:pyruvate 2-O-phosphotransferase (rxn00148_c0), EC 2.7.1.40
   H+ + ADP + Phosphoenolpyruvate -> ATP + Pyruvate  (cytosol)
   Genes: k141_116150_5265_3538
   KEGG R00200; MetaNetX MNXR103371

2. GTP:pyruvate 2-O-phosphotransferase (rxn00304_c0), EC 2.7.1.40
   H+ + Phosphoenolpyruvate + GDP -> Pyruvate + GTP  (cytosol)
   Genes: k141_116150_5265_3538
   KEGG R00430; MetaNetX MNXR100460

3. CTP:pyruvate 2-O-phosphotransferase (rxn00411_c0), EC 2.7.1.40
   H+ + Phosphoenolpyruvate + CDP -> Pyruvate + CTP  (cytosol)
   Genes: k141_116150_5265_3538
   KEGG R00572; MetaNetX MNXR103373

4. UTP:pyruvate 2-O-phosphotransferase (rxn00460_c0), EC 2.7.1.40
   H+ + UDP + Phosphoenolpyruvate -> UTP + Pyruvate  (cytosol)
   Genes: k141_116150_5265_3538
   KEGG R00659; MetaNetX MNXR103372

5. ITP:pyruvate 2-O-phosphotransferase (rxn00517_c0), EC 2.7.1.40
   H+ + Phosphoenolpyruvate + IDP -> Pyruvate + ITP  (cytosol)
   Genes: k141_116150_5265_3538
   KEGG R00724; MetaNetX MNXR103374

6. D-glucose-6-phosphate aldose-ketose-isomerase (rxn00558_c0), EC 5.3.1.9
   D-glucose-6-phosphate <-> D-fructose-6-phosphate  (cytosol)
   Genes: k141_60005_17492_16347
   KEGG R00771; MetaNetX MNXR106678

7. beta-D-Glucose 6-phosphate ketol-isomerase (rxn02380_c0), EC 5.3.1.9
   beta-D-Glucose 6-phosphate <-> D-fructose-6-phosphate  (cytosol)
   Genes: k141_60005_17492_16347

8. Glycerol:NAD+ oxidoreductase (rxn00763_c0), EC 1.1.1.21, 1.1.1.139
   NAD + Glycerol <-> H+ + NADH + D-Glyceraldehyde  (cytosol)
   Genes: k141_16738_1658_2434
   KEGG R01036; MetaNetX MNXR95709

9. dATP:pyruvate 2-O-phosphotransferase (rxn00840_c0), EC 2.7.1.40
   H+ + Phosphoenolpyruvate + dADP -> Pyruvate + dATP  (cytosol)
   Genes: k141_116150_5265_3538
   KEGG R01138; MetaNetX MNXR97145

10. ATP:3-phospho-D-glycerate 1-phosphotransferase (rxn01100_c0), EC 2.7.2.3
   ATP + 3-Phosphoglycerate <-> ADP + 1,3-Bisphospho-D-glycerate  (cytosol)
   Genes: k141_64881_4284_5333
   KEGG R01512; MetaNetX MNXR102538

11. dGTP:pyruvate 2-O-phosphotransferase (rxn01354_c0), EC 2.7.1.40
   H+ + Phosphoenolpyruvate + dGDP -> Pyruvate + dGTP  (cytosol)
   Genes: k141_116150_5265_3538
   KEGG R01858; MetaNetX MNXR95613

12. NTP:pyruvate O2-phosphotransferase (rxn01667_c0), EC 2.7.1.40
   H+ + Phosphoenolpyruvate + NDP -> Pyruvate + NTP  (cytosol)
   Genes: k141_116150_5265_3538
   KEGG R02320; MetaNetX MNXR107441

13. alpha-D-Glucose 6-phosphate ketol-isomerase (rxn01977_c0), EC 5.3.1.9
   D-glucose-6-phosphate <-> beta-D-Glucose 6-phosphate  (cytosol)
   Genes: k141_60005_17492_16347

14. alpha-D-Glucose 6-phosphate ketol-isomerase (rxn15364_c0), EC 5.3.1.9
   6-O-phosphonato-alpha-D-glucopyranose <-> 6-O-phosphonato-beta-D-fructofuranose  (cytosol)
   Genes: k141_60005_17492_16347